Carbon metabolism - Corynebacterium vitaeruminis
KEGG pathway cvt01200
Organism: Corynebacterium vitaeruminis (Prokaryotes > Bacteria > Actinomycetota > Corynebacterium)
The steps and any description are KEGG's general ones. This genome's genes are matched to them by orthology.
Class: Pathway map

Pentose phosphate pathway (Pentose phosphate cycle) (module M00004, complete in this genome):
Step 1: beta-D-Glucose 6-phosphate => D-Glucono-1,5-lactone 6-phosphate. beta-D-Glucose 6-phosphate + NADP+ <=> D-Glucono-1,5-lactone 6-phosphate + NADPH + H+ (R02736, EC 1.1.1.363, 1.1.1.49). Catalysed by glucose-6-phosphate 1-dehydrogenase: B843_07385. Alternatively: beta-D-Glucose 6-phosphate + NAD+ <=> D-Glucono-1,5-lactone 6-phosphate + NADH + H+ (R10907, EC 1.1.1.363). Catalysed by glucose-6-phosphate 1-dehydrogenase: B843_07385.
Step 2: D-Glucono-1,5-lactone 6-phosphate => 6-Phospho-D-gluconate. D-Glucono-1,5-lactone 6-phosphate + H2O <=> 6-Phospho-D-gluconate (R02035, EC 3.1.1.31). Catalysed by 6-phosphogluconolactonase: B843_07395.
Step 3: 6-Phospho-D-gluconate => D-Ribulose 5-phosphate. 6-Phospho-D-gluconate + NADP+ <=> D-Ribulose 5-phosphate + CO2 + NADPH + H+ (R01528, EC 1.1.1.44). Catalysed by 6-phosphogluconate dehydrogenase: B843_06870. Alternatively: 6-Phospho-D-gluconate + NAD+ <=> D-Ribulose 5-phosphate + CO2 + NADH + H+ (R10221, EC 1.1.1.343). Catalysed by 6-phosphogluconate dehydrogenase: B843_06870.
Step 4: D-Ribulose 5-phosphate <=> D-Xylulose 5-phosphate (R01529, EC 5.1.3.1). Catalysed by ribulose-phosphate 3-epimerase: B843_07470.
Step 5: From the product of step 3: D-Ribulose 5-phosphate <=> D-Ribose 5-phosphate. D-Ribose 5-phosphate <=> D-Ribulose 5-phosphate (R01056, EC 5.3.1.6). Catalysed by ribose 5-phosphate isomerase B: B843_10015.
Step 6: D-Ribose 5-phosphate + D-Xylulose 5-phosphate <=> Sedoheptulose 7-phosphate + D-Glyceraldehyde 3-phosphate. Sedoheptulose 7-phosphate + D-Glyceraldehyde 3-phosphate <=> D-Ribose 5-phosphate + D-Xylulose 5-phosphate (R01641, EC 2.2.1.1). Catalysed by transketolase: B843_07375.
Step 7: Sedoheptulose 7-phosphate + D-Glyceraldehyde 3-phosphate <=> D-Erythrose 4-phosphate + D-Fructose 6-phosphate (R08575, EC 2.2.1.2). Catalysed by transaldolase: B843_07380.
Step 8: D-Erythrose 4-phosphate + D-Xylulose 5-phosphate <=> D-Fructose 6-phosphate + D-Glyceraldehyde 3-phosphate. D-Fructose 6-phosphate + D-Glyceraldehyde 3-phosphate <=> D-Erythrose 4-phosphate + D-Xylulose 5-phosphate (R01067, EC 2.2.1.1). Catalysed by transketolase: B843_07375.
Step 9: D-Fructose 6-phosphate <=> alpha-D-Glucose 6-phosphate. alpha-D-Glucose 6-phosphate <=> D-Fructose 6-phosphate (R13199, EC 5.3.1.9). Catalysed by glucose-6-phosphate isomerase: pgi (B843_04405).
Step 10: alpha-D-Glucose 6-phosphate <=> beta-D-Glucose 6-phosphate (R02739, EC 5.3.1.9). Catalysed by glucose-6-phosphate isomerase: pgi.

Glycolysis (Embden-Meyerhof pathway), glucose => pyruvate (module M00001, complete in this genome):
Step 1: alpha-D-Glucose => alpha-D-Glucose 6-phosphate. ATP + alpha-D-Glucose <=> ADP + alpha-D-Glucose 6-phosphate (R01786, EC 2.7.1.2). Catalysed by glucokinase: B843_09075. Alternatively: Polyphosphate + alpha-D-Glucose <=> Polyphosphate + alpha-D-Glucose 6-phosphate (R02189, EC 2.7.1.63). Catalysed by polyphosphate glucokinase: B843_07905.
Step 2: alpha-D-Glucose 6-phosphate <=> D-Fructose 6-phosphate. Reaction R13199 (pgi), as in step 9 of module M00004.
Step 3: D-Fructose 6-phosphate => D-Fructose 1,6-bisphosphate. ATP + D-Fructose 6-phosphate <=> ADP + D-Fructose 1,6-bisphosphate (R00756, EC 2.7.1.11). Catalysed by ATP-dependent phosphofructokinase / diphosphate-dependent phosphofructokinase: B843_06020.
Step 4: D-Fructose 1,6-bisphosphate <=> Glycerone phosphate + D-Glyceraldehyde 3-phosphate (R01068, EC 4.1.2.13). Catalysed by fructose-bisphosphate aldolase, class II: B843_11575.
Step 5: Glycerone phosphate <=> D-Glyceraldehyde 3-phosphate. D-Glyceraldehyde 3-phosphate <=> Glycerone phosphate (R01015, EC 5.3.1.1). Catalysed by triosephosphate isomerase (TIM): tpiA (B843_07410).
Step 6: D-Glyceraldehyde 3-phosphate <=> 3-Phospho-D-glyceroyl phosphate. D-Glyceraldehyde 3-phosphate + Orthophosphate + NAD+ <=> 3-Phospho-D-glyceroyl phosphate + NADH + H+ (R01061, EC 1.2.1.12). Catalysed by glyceraldehyde 3-phosphate dehydrogenase (phosphorylating): B843_04755, B843_07420.
Step 7: 3-Phospho-D-glyceroyl phosphate <=> 3-Phospho-D-glycerate. ATP + 3-Phospho-D-glycerate <=> ADP + 3-Phospho-D-glyceroyl phosphate (R01512, EC 2.7.2.3). Catalysed by phosphoglycerate kinase: pgk (B843_07415).
Step 8: 3-Phospho-D-glycerate <=> 2-Phospho-D-glycerate. 2-Phospho-D-glycerate <=> 3-Phospho-D-glycerate (R01518, EC 5.4.2.11). Catalysed by 2,3-bisphosphoglycerate-dependent phosphoglycerate mutase: gpmA (B843_01815).
Step 9: 2-Phospho-D-glycerate <=> Phosphoenolpyruvate. 2-Phospho-D-glycerate <=> Phosphoenolpyruvate + H2O (R00658, EC 4.2.1.11). Catalysed by enolase 1/2/3: eno (B843_04925).
Step 10: Phosphoenolpyruvate => Pyruvate. ATP + Pyruvate <=> ADP + Phosphoenolpyruvate (R00200, EC 2.7.1.40). Catalysed by pyruvate kinase: B843_08695, B843_12280.

Citrate cycle (TCA cycle, Krebs cycle) (module M00009, complete in this genome):
Step 1: Acetyl-CoA + Oxaloacetate <=> Citrate. Citrate + CoA <=> Acetyl-CoA + H2O + Oxaloacetate (R00351, EC 2.3.3.1, 2.3.3.5). Catalysed by citrate synthase: gltA (B843_04175); 2-methylcitrate synthase: B843_05645.
Step 2: Citrate => Isocitrate. Citrate <=> cis-Aconitate + H2O (R01325, EC 4.2.1.3). Catalysed by aconitate hydratase: B843_07240. Then: Isocitrate <=> cis-Aconitate + H2O (R01900, EC 4.2.1.3). Catalysed by aconitate hydratase: B843_07240. Alternatively: Citrate <=> Isocitrate (R01324, EC 4.2.1.3). Catalysed by aconitate hydratase: B843_07240.
Step 3: Isocitrate => 2-Oxoglutarate. Isocitrate + NADP+ <=> Oxalosuccinate + NADPH + H+ (R01899, EC 1.1.1.42). Catalysed by isocitrate dehydrogenase: B843_02805. Then: Oxalosuccinate <=> 2-Oxoglutarate + CO2 (R00268, EC 1.1.1.42). Catalysed by isocitrate dehydrogenase: B843_02805. Alternatively: Isocitrate + NADP+ <=> 2-Oxoglutarate + CO2 + NADPH + H+ (R00267, EC 1.1.1.42). Catalysed by isocitrate dehydrogenase: B843_02805.
Step 4: 2-Oxoglutarate + Enzyme N6-(lipoyl)lysine => [Dihydrolipoyllysine-residue succinyltransferase] S-succinyldihydrolipoyllysine. 2-Oxoglutarate + Thiamin diphosphate <=> 3-Carboxy-1-hydroxypropyl-ThPP + CO2 (R00621, EC 1.2.4.2). Catalysed by multifunctional 2-oxoglutarate metabolism enzyme: kgd (B843_05430). Then: 3-Carboxy-1-hydroxypropyl-ThPP + Enzyme N6-(lipoyl)lysine <=> [Dihydrolipoyllysine-residue succinyltransferase] S-succinyldihydrolipoyllysine + Thiamin diphosphate (R03316, EC 1.2.4.2). Catalysed by multifunctional 2-oxoglutarate metabolism enzyme: kgd. Alternatively: 2-Oxoglutarate + Enzyme N6-(lipoyl)lysine <=> [Dihydrolipoyllysine-residue succinyltransferase] S-succinyldihydrolipoyllysine + CO2 (R01700, EC 1.2.4.2). Catalysed by multifunctional 2-oxoglutarate metabolism enzyme: kgd.
Step 5: [Dihydrolipoyllysine-residue succinyltransferase] S-succinyldihydrolipoyllysine => Succinyl-CoA + Enzyme N6-(dihydrolipoyl)lysine. Succinyl-CoA + Enzyme N6-(dihydrolipoyl)lysine <=> CoA + [Dihydrolipoyllysine-residue succinyltransferase] S-succinyldihydrolipoyllysine (R02570, EC 2.3.1.61). Catalysed by multifunctional 2-oxoglutarate metabolism enzyme: kgd.
Step 6: Enzyme N6-(dihydrolipoyl)lysine => Enzyme N6-(lipoyl)lysine. Enzyme N6-(dihydrolipoyl)lysine + NAD+ <=> Enzyme N6-(lipoyl)lysine + NADH + H+ (R07618, EC 1.8.1.4). Catalysed by dihydrolipoyl dehydrogenase: B843_01730.
Step 7: Succinyl-CoA <=> Succinate. Succinyl-CoA + Acetate <=> Acetyl-CoA + Succinate (R10343, EC 2.8.3.18). Catalysed by succinyl-CoA:acetate CoA-transferase: B843_10765.
Step 8: Succinate <=> Fumarate. Quinone + Succinate <=> Hydroquinone + Fumarate (R02164, EC 1.3.5.1). Catalysed by succinate dehydrogenase flavoprotein subunit: sdhA (B843_01750); succinate dehydrogenase iron-sulfur subunit: B843_01755; succinate dehydrogenase cytochrome b subunit: B843_01745.
Step 9: Fumarate <=> (S)-Malate. (S)-Malate <=> Fumarate + H2O (R01082, EC 4.2.1.2). Catalysed by fumarate hydratase, class II: fumC (B843_05070).
Step 10: (S)-Malate => Oxaloacetate. (S)-Malate + NAD+ <=> Oxaloacetate + NADH + H+ (R00342, EC 1.1.1.37). Catalysed by malate dehydrogenase: B843_09935. Alternatively: (S)-Malate + Quinone <=> Oxaloacetate + Hydroquinone (R00361, EC 1.1.5.4). Catalysed by malate dehydrogenase (quinone): B843_08325.

Glyoxylate cycle (module M00012, complete in this genome):
Step 1: Acetyl-CoA + Oxaloacetate <=> Citrate. Reaction R00351 (gltA, B843_05645), as in step 1 of module M00009.
Step 2: Citrate => cis-Aconitate. Reaction R01325 (B843_07240), as in step 2 of module M00009.
Step 3: cis-Aconitate => Isocitrate. Reaction R01900 (B843_07240), as in step 2 of module M00009.
Step 4: Isocitrate => Glyoxylate. Isocitrate <=> Succinate + Glyoxylate (R00479, EC 4.1.3.1). Catalysed by isocitrate/methylisocitrate lyase: B843_04745.
Step 5: Acetyl-CoA + Glyoxylate <=> (S)-Malate. (S)-Malate + CoA <=> Acetyl-CoA + H2O + Glyoxylate (R00472, EC 2.3.3.9). Catalysed by malate synthase: B843_04740.
Step 6: (S)-Malate <=> Oxaloacetate. Reaction R00342 (B843_09935), as in step 10 of module M00009.

Glycine cleavage system (module M00621, complete in this genome):
Step 1: Glycine + Lipoylprotein <=> [Protein]-S8-aminomethyldihydrolipoyllysine + CO2 (R03425, EC 1.4.4.2). Catalysed by glycine cleavage system P protein (glycine dehydrogenase): B843_09175.
Step 2: [Protein]-S8-aminomethyldihydrolipoyllysine + Tetrahydrofolate <=> Dihydrolipoylprotein + 5,10-Methylenetetrahydrofolate + Ammonia (R04125, EC 2.1.2.10). Catalysed by glycine cleavage system T protein (aminomethyltransferase): B843_09180.
Step 3: Dihydrolipoylprotein => Lipoylprotein. Dihydrolipoylprotein + NAD+ <=> Lipoylprotein + NADH + H+ (R03815, EC 1.8.1.4). Catalysed by dihydrolipoyl dehydrogenase: B843_01730.
Step 4: From the substrate of step 2: Glycine + Tetrahydrofolate => Ammonia + 5,10-Methylenetetrahydrofolate. Glycine + Tetrahydrofolate + NAD+ <=> 5,10-Methylenetetrahydrofolate + Ammonia + CO2 + NADH + H+ (R01221, EC 1.4.1.27). Catalysed by glycine cleavage system P protein (glycine dehydrogenase): B843_09175; dihydrolipoyl dehydrogenase: B843_01730; glycine cleavage system T protein (aminomethyltransferase): B843_09180; glycine cleavage system H protein: B843_09185.

Serine biosynthesis, glycerate-3P => serine (module M00020, complete in this genome):
Step 1: 3-Phospho-D-glycerate => 3-Phosphonooxypyruvate. 3-Phospho-D-glycerate + NAD+ <=> 3-Phosphonooxypyruvate + NADH + H+ (R01513, EC 1.1.1.95). Catalysed by D-3-phosphoglycerate dehydrogenase / 2-oxoglutarate reductase: B843_06140.
Step 2: 3-Phosphonooxypyruvate => O-Phospho-L-serine. O-Phospho-L-serine + 2-Oxoglutarate <=> 3-Phosphonooxypyruvate + L-Glutamate (R04173, EC 2.6.1.52). Catalysed by phosphoserine aminotransferase: B843_04170.
Step 3: O-Phospho-L-serine => L-Serine. O-Phospho-L-serine + H2O <=> L-Serine + Orthophosphate (R00582, EC 3.1.3.3). Catalysed by phosphoserine phosphatase: B843_10590.

Propanoyl-CoA metabolism, propanoyl-CoA => succinyl-CoA (module M00741, complete in this genome):
Step 1: Propanoyl-CoA => (S)-Methylmalonyl-CoA. ATP + Propanoyl-CoA + HCO3- <=> ADP + Orthophosphate + (S)-Methylmalonyl-CoA (R01859, EC 6.4.1.3). Catalysed by acetyl-CoA/propionyl-CoA/long-chain acyl-CoA carboxylase, biotin carboxylase, biotin carboxyl carrier protein: B843_02895; propionyl-CoA/long-chain acyl-CoA carboxylase carboxyl transferase subunit: B843_02940, B843_02945; acyl-CoA carboxylase epsilon subunit: B843_02935.
Step 2: (S)-Methylmalonyl-CoA => (R)-Methylmalonyl-CoA. (R)-Methylmalonyl-CoA <=> (S)-Methylmalonyl-CoA (R02765, EC 5.1.99.1). Catalysed by methylmalonyl-CoA/ethylmalonyl-CoA epimerase: B843_05885.
Step 3: (R)-Methylmalonyl-CoA <=> Succinyl-CoA (R00833, EC 5.4.99.2). Catalysed by methylmalonyl-CoA mutase: B843_07185, B843_07190.

Cysteine biosynthesis, serine => cysteine (module M00021, complete in this genome):
Step 1: L-Serine => O-Acetyl-L-serine. L-Serine + Acetyl-CoA <=> O-Acetyl-L-serine + CoA (R00586, EC 2.3.1.30). Catalysed by serine O-acetyltransferase: B843_10710.
Step 2: O-Acetyl-L-serine + Hydrogen sulfide => L-Cysteine. O-Acetyl-L-serine + Hydrogen sulfide <=> L-Cysteine + Acetate (R00897, EC 2.5.1.47). Catalysed by cysteine synthase: B843_10705.

Phosphate acetyltransferase-acetate kinase pathway, acetyl-CoA => acetate (module M00579, complete in this genome):
Step 1: Acetyl-CoA <=> Acetyl phosphate. Acetyl-CoA + Orthophosphate <=> CoA + Acetyl phosphate (R00230, EC 2.3.1.8). Catalysed by phosphate acetyltransferase: eutD (B843_11460).
Step 2: Acetyl phosphate <=> Acetate. ATP + Acetate <=> ADP + Acetyl phosphate (R00315, EC 2.7.2.1). Catalysed by acetate kinase: B843_11455.

Reductive pentose phosphate cycle (Calvin cycle) (module M00165, partly present):
Step 1: CO2 + D-Ribulose 1,5-bisphosphate => 3-Phospho-D-glycerate. Reaction R00024. No gene is listed for this step.
Step 2: 3-Phospho-D-glycerate <=> 3-Phospho-D-glyceroyl phosphate. Reaction R01512 (pgk), as in step 7 of module M00001.
Step 3: 3-Phospho-D-glyceroyl phosphate <=> D-Glyceraldehyde 3-phosphate. Reaction R01061 (B843_04755, B843_07420), as in step 6 of module M00001.
Step 4: D-Glyceraldehyde 3-phosphate <=> Glycerone phosphate. Reaction R01015 (tpiA), as in step 5 of module M00001.
Step 5: D-Glyceraldehyde 3-phosphate + Glycerone phosphate <=> D-Fructose 1,6-bisphosphate. Reaction R01068 (B843_11575), as in step 4 of module M00001.
Step 6: D-Fructose 1,6-bisphosphate => D-Fructose 6-phosphate. D-Fructose 1,6-bisphosphate + H2O <=> D-Fructose 6-phosphate + Orthophosphate (R00762, EC 3.1.3.11). Catalysed by fructose-1,6-bisphosphatase II: glpX (B843_05075).
Step 7: D-Fructose 6-phosphate + D-Glyceraldehyde 3-phosphate <=> D-Erythrose 4-phosphate + D-Xylulose 5-phosphate. Reaction R01067 (B843_07375), as in step 8 of module M00004.
Step 8: D-Erythrose 4-phosphate + Glycerone phosphate => Sedoheptulose 1,7-bisphosphate. Sedoheptulose 1,7-bisphosphate <=> Glycerone phosphate + D-Erythrose 4-phosphate (R01829, EC 4.1.2.13). Catalysed by fructose-bisphosphate aldolase, class II: B843_11575.
Step 9: From the product of step 7: D-Erythrose 4-phosphate + D-Fructose 6-phosphate <=> Sedoheptulose 7-phosphate + D-Glyceraldehyde 3-phosphate. Reaction R08575 (B843_07380), as in step 7 of module M00004.
Step 10: From the product of step 8: Sedoheptulose 1,7-bisphosphate => Sedoheptulose 7-phosphate. Reaction R01845. No gene is listed for this step.
Step 11: Sedoheptulose 7-phosphate + D-Glyceraldehyde 3-phosphate <=> D-Ribose 5-phosphate + D-Xylulose 5-phosphate. Reaction R01641 (B843_07375), as in step 6 of module M00004.
Step 12: D-Ribose 5-phosphate <=> D-Ribulose 5-phosphate. Reaction R01056 (B843_10015), as in step 5 of module M00004.
Step 13: From the product of step 11: D-Xylulose 5-phosphate <=> D-Ribulose 5-phosphate. Reaction R01529 (B843_07470), as in step 4 of module M00004.
Step 14: D-Ribulose 5-phosphate => D-Ribulose 1,5-bisphosphate. Reaction R01523. No gene is listed for this step.

Further reactions:
Acetyl-CoA => Malonyl-CoA. ATP + Acetyl-CoA + HCO3- <=> ADP + Orthophosphate + Malonyl-CoA (R00742, EC 6.4.1.2). Catalysed by acetyl-CoA/propionyl-CoA/long-chain acyl-CoA carboxylase, biotin carboxylase, biotin carboxyl carrier protein: B843_02895.
Crotonoyl-CoA <=> (S)-3-Hydroxybutanoyl-CoA. (S)-3-Hydroxybutanoyl-CoA <=> Crotonoyl-CoA + H2O (R03026, EC 4.2.1.150). Catalysed by short-chain-enoyl-CoA hydratase: B843_10450.
(S)-3-Hydroxybutanoyl-CoA <=> Acetoacetyl-CoA. (S)-3-Hydroxybutanoyl-CoA + NAD+ <=> Acetoacetyl-CoA + NADH + H+ (R01975, EC 1.1.1.35). Catalysed by 3-hydroxyacyl-CoA dehydrogenase: B843_01190.
Acetoacetyl-CoA <=> Acetyl-CoA. 2 Acetyl-CoA <=> CoA + Acetoacetyl-CoA (R00238, EC 2.3.1.9). Catalysed by acetyl-CoA C-acetyltransferase: B843_01185, B843_03875, B843_04775.
Phosphoenolpyruvate => Oxaloacetate. Orthophosphate + Oxaloacetate <=> H2O + Phosphoenolpyruvate + CO2 (R00345, EC 4.1.1.31). Catalysed by phosphoenolpyruvate carboxylase: B843_04010, B843_07405.
(2S)-Ethylmalonyl-CoA <=> (2R)-Ethylmalonyl-CoA (R09979, EC 5.1.99.1). Catalysed by methylmalonyl-CoA/ethylmalonyl-CoA epimerase: B843_05885.
Pyruvate => Oxaloacetate. ATP + Pyruvate + HCO3- <=> ADP + Orthophosphate + Oxaloacetate (R00344, EC 6.4.1.1). Catalysed by pyruvate carboxylase: B843_02885, B843_05650.
Hydrogen peroxide => Oxygen. 2 Hydrogen peroxide <=> Oxygen + 2 H2O (R00009, EC 1.11.1.6). Catalysed by catalase: B843_12285.
Glycine => L-Serine. 5,10-Methylenetetrahydrofolate + Glycine + H2O <=> Tetrahydrofolate + L-Serine (R00945, EC 2.1.2.1). Catalysed by glycine hydroxymethyltransferase: glyA (B843_05000).
(S)-Malate <=> Pyruvate. (S)-Malate + NAD+ <=> Pyruvate + CO2 + NADH + H+ (R00214, EC 1.1.1.38). Catalysed by malate dehydrogenase (oxaloacetate-decarboxylating): B843_11850.
Acetate => Acetyl-CoA. ATP + Acetate + CoA <=> AMP + Diphosphate + Acetyl-CoA (R00235, EC 6.2.1.1). Catalysed by acetyl-CoA synthetase: B843_04810.
Formate + Tetrahydrofolate => 10-Formyltetrahydrofolate. Tetrahydrofolate + Formate + ATP <=> ADP + Orthophosphate + 10-Formyltetrahydrofolate (R00943, EC 6.3.4.3). Catalysed by formate--tetrahydrofolate ligase: B843_07075.
10-Formyltetrahydrofolate => 5,10-Methenyltetrahydrofolate. 5,10-Methenyltetrahydrofolate + H2O <=> 10-Formyltetrahydrofolate + H+ (R01655, EC 3.5.4.9). Catalysed by methylenetetrahydrofolate dehydrogenase (NADP+) / methenyltetrahydrofolate cyclohydrolase: B843_02780.
5,10-Methenyltetrahydrofolate => 5,10-Methylenetetrahydrofolate. 5,10-Methylenetetrahydrofolate + NADP+ <=> 5,10-Methenyltetrahydrofolate + NADPH (R01220, EC 1.5.1.5). Catalysed by methylenetetrahydrofolate dehydrogenase (NADP+) / methenyltetrahydrofolate cyclohydrolase: B843_02780.
5,10-Methylenetetrahydrofolate => 5-Methyltetrahydrofolate. 5-Methyltetrahydrofolate + NAD+ <=> 5,10-Methylenetetrahydrofolate + NADH + H+ (R07168, EC 1.5.1.54). Catalysed by methylenetetrahydrofolate reductase (NADH): B843_09025.
Propanoyl-CoA => Propenoyl-CoA. Propanoyl-CoA + Oxygen <=> Propenoyl-CoA + Hydrogen peroxide (R12356, EC 1.3.3.6). Catalysed by acyl-CoA oxidase: B843_03870.
3-Oxopropanoate => Acetyl-CoA. 3-Oxopropanoate + CoA + NAD+ <=> Acetyl-CoA + CO2 + NADH + H+ (R00705, EC 1.2.1.18, 1.2.1.27). Catalysed by malonate-semialdehyde dehydrogenase (acetylating) / methylmalonate-semialdehyde dehydrogenase: B843_00315.
3-Oxopropanoate => Acetyl-CoA. 3-Oxopropanoate + CoA + NADP+ <=> Acetyl-CoA + CO2 + NADPH + H+ (R00706, EC 1.2.1.18). Catalysed by malonate-semialdehyde dehydrogenase (acetylating) / methylmalonate-semialdehyde dehydrogenase: B843_00315.
D-Ribose 5-phosphate <=> 5-Phospho-alpha-D-ribose 1-diphosphate. ATP + D-Ribose 5-phosphate <=> AMP + 5-Phospho-alpha-D-ribose 1-diphosphate (R01049, EC 2.7.6.1). Catalysed by ribose-phosphate pyrophosphokinase: B843_04890.
2-Methylcitrate => (Z)-But-2-ene-1,2,3-tricarboxylate. 2-Methylcitrate <=> (Z)-But-2-ene-1,2,3-tricarboxylate + H2O (R04424, EC 4.2.1.79). Catalysed by 2-methylcitrate dehydratase: B843_05635.
Pyruvate => Acetyl-CoA. Pyruvate + CoA + NAD+ <=> Acetyl-CoA + CO2 + NADH + H+ (R00209, EC 1.2.1.104). Catalysed by pyruvate dehydrogenase E1 component: aceE (B843_09375); dihydrolipoyl dehydrogenase: B843_01730; pyruvate dehydrogenase E2 component (dihydrolipoyllysine-residue acetyltransferase): aceF (B843_09165).
Butanoyl-CoA => Crotonoyl-CoA. Butanoyl-CoA + FAD <=> FADH2 + Crotonoyl-CoA (R01175, EC 1.3.3.6). Catalysed by acyl-CoA oxidase: B843_03870.
(S)-3-Hydroxybutanoyl-CoA <=> Acetoacetyl-CoA. (S)-3-Hydroxybutanoyl-CoA + NADP+ <=> Acetoacetyl-CoA + NADPH + H+ (R01976, EC 1.1.1.157). Catalysed by 3-hydroxybutyryl-CoA dehydrogenase: B843_08540, B843_10445.
2-Oxoglutarate => Succinyl-CoA. 2-Oxoglutarate + CoA + NAD+ <=> Succinyl-CoA + CO2 + NADH + H+ (R08549, EC 1.2.1.105). Catalysed by dihydrolipoyl dehydrogenase: B843_01730; multifunctional 2-oxoglutarate metabolism enzyme: kgd.
alpha-D-Glucose 6-phosphate <=> beta-D-Fructose 6-phosphate (R02740, EC 5.3.1.9). Catalysed by glucose-6-phosphate isomerase: pgi.
L-Serine => Ammonia + Pyruvate. L-Serine <=> Pyruvate + Ammonia (R00220, EC 4.3.1.17, 4.3.1.19). Catalysed by L-serine dehydratase: B843_07690; threonine dehydratase: B843_08825.
D-Gluconic acid => 6-Phospho-D-gluconate. ATP + D-Gluconic acid <=> ADP + 6-Phospho-D-gluconate (R01737, EC 2.7.1.12). Catalysed by gluconokinase: B843_06530.

Other genes on the map:
B843_05640: methylisocitrate lyase [K03417; EC 4.1.3.30]

Modules complete in this genome:
Serine biosynthesis, glycerate-3P => serine (M00020)
Cysteine biosynthesis, serine => cysteine (M00021)
Citrate cycle, first carbon oxidation, oxaloacetate => 2-oxoglutarate (M00010)
Citrate cycle, second carbon oxidation, 2-oxoglutarate => oxaloacetate (M00011)
Glyoxylate cycle (M00012)
Glycolysis, core module involving three-carbon compounds (M00002)
Pentose phosphate pathway (Pentose phosphate cycle) (M00004)
PRPP biosynthesis, ribose-5P => PRPP (M00005)
Pentose phosphate pathway, oxidative phase, glucose-6P => ribulose-5P (M00006)
Glycolysis (Embden-Meyerhof pathway), glucose => pyruvate (M00001)
Pentose phosphate pathway, non-oxidative phase, fructose-6P => ribose-5P (M00007)
Citrate cycle (TCA cycle, Krebs cycle) (M00009)
Propanoyl-CoA metabolism, propanoyl-CoA => succinyl-CoA (M00741)
Glycine cleavage system (M00621)
Phosphate acetyltransferase-acetate kinase pathway, acetyl-CoA => acetate (M00579)
CAM (Crassulacean acid metabolism), dark (M00168)
Pyruvate oxidation, pyruvate => acetyl-CoA (M00307)
Methylcitrate cycle (M00982)
